Path2Models BMID000000140475: Nicotinate and nicotinamide metabolism
Organism: Streptococcus pneumoniae (strain P1031)
17 reactions and 14 genes.
The model assigns no subsystems; reactions are grouped by the KEGG pathway of their KEGG reaction, so a group may be only a fragment of its pathway. Arrows are two-way because the pipeline did not curate directions.

reaction | equation | compartment | EC | gene rule | PMID
MNXR55085_i: L-aspartate:oxygen oxidoreductase | H(+) + hydrogen peroxide + Iminoaspartate ⇌ dioxygen + L-aspartate(1-) | intracellular | 1.4.3.16 | - | -
MNXR55871_i: glycerone phosphate:iminosuccinate alkyltransferase (cyclizing) | Iminoaspartate + glycerone phosphate ⇌ 2 H2O + quinolinate(2-) + phosphate | intracellular | 2.5.1.72 | - | -
MNXR55770_i: Nicotinate-nucleotide:pyrophosphate phosphoribosyltransferase (carboxylating) | 2 H(+) + 5-phosphoribosyl diphosphate + quinolinate(2-) ⇌ diphosphate(3-) + CO(2) + nicotinate beta-D-ribonucleotide | intracellular | 2.4.2.19 | SPP_2054 or MetaCyc_GHE7_2011_MONOMER | -
MNXR3836_i: ATP:nicotinamide-nucleotide adenylyltransferase | H(+) + nicotinate beta-D-ribonucleotide + ATP ⇌ diphosphate(3-) + deamido-NAD(2-) | intracellular | 2.7.7.1, 2.7.7.18 | SPP_1764 or MetaCyc_GHE7_1730_MONOMER | -
MNXR3769_i: deamido-NAD+:ammonia ligase (AMP-forming) | H(+) + diphosphate(3-) + AMP + NAD(+) ⇌ NH4(+) + ATP + deamido-NAD(2-) | intracellular | 6.3.1.5, 6.3.5.1 | SPP_1438 or MetaCyc_GHE7_1411_MONOMER | -
MNXR33034_i: Deamido-NAD+:L-glutamine amido-ligase (AMP-forming) | H2O + ATP + deamido-NAD(2-) + L-glutamine zwitterion ⇌ H(+) + diphosphate(3-) + AMP + NAD(+) + L-glutamate | intracellular | 6.3.1.5, 6.3.5.1 | SPP_1438 or MetaCyc_GHE7_1411_MONOMER | -
MNXR3827_i: ATP:nicotinamide-nucleotide adenylyltransferase | H(+) + ATP + beta-nicotinamide D-ribonucleotide ⇌ diphosphate(3-) + NAD(+) | intracellular | 2.7.7.1, 2.7.7.18 | SPP_1764 | -
MNXR3759_i: ATP:NAD+ 2'-phosphotransferase | H(+) + NADP(+) + ADP ⇌ ATP + NAD(+) | intracellular | 2.7.1.23 | SPP_1103 or MetaCyc_GHE7_1081_MONOMER | -
MNXR3771_i: NADPH:NAD+ oxidoreductase | NADPH + NAD(+) ⇌ NADH(2-) + NADP(+) | intracellular | 1.6.1.1, 1.6.1.2 | SPP_1103 | -
MNXR3760_i: NAD nucleosidase, mitochondrial | H2O + NAD(+) ⇌ H(+) + nicotinamide + ADP-D-ribose | intracellular | 3.2.2.5, 3.2.2.6, 3.5.1.- | - | -
MNXR4360_i: N-Ribosylnicotinamide:orthophosphate ribosyltransferase | H(+) + nicotinamide + alpha-D-ribose 1-phosphate(2-) ⇌ beta-nicotinamide D-riboside + phosphate | intracellular | 2.4.2.1 | SPP_0837 or SPP_0842 | -
MNXR3835_i: Nicotinamide amidohydrolase | H2O + nicotinamide ⇌ NH4(+) + nicotinate | intracellular | 3.5.1.19 | MetaCyc_GHE7_461_MONOMER | -
MNXR3856_i: Nicotinate D-ribonucleoside:orthophosphate ribosyltransferase | H(+) + nicotinate + alpha-D-ribose 1-phosphate(2-) ⇌ beta-D-ribosylnicotinate + phosphate | intracellular | 2.4.2.1 | SPP_0837 or SPP_0842 | -
MNXR55749_i: Nicotinate D-ribonucleotide:diphosphate phosphoribosyltransferase | H(+) + nicotinate + 5-phosphoribosyl diphosphate ⇌ diphosphate(3-) + nicotinate beta-D-ribonucleotide | intracellular | 2.4.2.11 | SPP_1439 or MetaCyc_GHE7_1412_MONOMER | -
MNXR3828_i: Nicotinamide-D-ribonucleotide amidohydrolase | H2O + beta-nicotinamide D-ribonucleotide ⇌ NH4(+) + nicotinate beta-D-ribonucleotide | intracellular | 3.5.1.42 | MetaCyc_GHE7_1927_MONOMER | -
MNXR55768_i: Nicotinamide D-ribonucleotide phosphoribohydrolase | H2O + beta-nicotinamide D-ribonucleotide ⇌ H(+) + nicotinamide + D-ribose 5-phosphate | intracellular | 3.2.2.14 | - | -
MNXR3745_i: NAD+ phosphohydrolase | H2O + NAD(+) ⇌ 2 H(+) + AMP + beta-nicotinamide D-ribonucleotide | intracellular | 3.6.1.22, 3.6.1.9, 6.5.1.2 | - | -

Genes: SPP_2054, MetaCyc_GHE7_2011_MONOMER, SPP_0837, SPP_0842, SPP_1764, MetaCyc_GHE7_1730_MONOMER, SPP_1438, MetaCyc_GHE7_1411_MONOMER, SPP_1439, MetaCyc_GHE7_1412_MONOMER, SPP_1103, MetaCyc_GHE7_1081_MONOMER, MetaCyc_GHE7_461_MONOMER, MetaCyc_GHE7_1927_MONOMER